# Nucleotide metabolism - Brucella suis bv. 2 Bs364CITA
KEGG pathway bsuc01232
Organism: Brucella suis bv. 2 Bs364CITA (Prokaryotes > Bacteria > Alphaproteobacteria > Brucella)
The steps and any description are KEGG's general ones. This genome's genes are matched to them by orthology.
Class: Pathway map

Deoxyribonucleotide biosynthesis, ADP/GDP/CDP/UDP => dATP/dGTP/dCTP/dUTP (module M00053, complete in this genome)
Step 1: ADP => dADP. dADP + Thioredoxin disulfide + H2O <=> Thioredoxin + ADP (R02017, EC 1.17.4.1). Catalysed by ribonucleoside-diphosphate reductase alpha chain: BSSP2_I1059, BSSP2_II0283; ribonucleoside-diphosphate reductase beta chain: BSSP2_II0284.
Step 2: dADP <=> dATP. ATP + dADP <=> ADP + dATP (R01137, EC 2.7.4.6). Catalysed by nucleoside-diphosphate kinase: ndk (BSSP2_I0702).
Step 3: New starting compound: GDP => dGDP. dGDP + Thioredoxin disulfide + H2O <=> GDP + Thioredoxin (R02019, EC 1.17.4.1). Catalysed by ribonucleoside-diphosphate reductase alpha chain: BSSP2_I1059, BSSP2_II0283; ribonucleoside-diphosphate reductase beta chain: BSSP2_II0284.
Step 4: dGDP <=> dGTP. ATP + dGDP <=> ADP + dGTP (R01857, EC 2.7.4.6). Catalysed by nucleoside-diphosphate kinase: ndk.
Step 5: New starting compound: CDP => dCDP. dCDP + Thioredoxin disulfide + H2O <=> Thioredoxin + CDP (R02024, EC 1.17.4.1). Catalysed by ribonucleoside-diphosphate reductase alpha chain: BSSP2_I1059, BSSP2_II0283; ribonucleoside-diphosphate reductase beta chain: BSSP2_II0284.
Step 6: dCDP <=> dCTP. ATP + dCDP <=> ADP + dCTP (R02326, EC 2.7.4.6). Catalysed by nucleoside-diphosphate kinase: ndk.
Step 7: New starting compound: UDP <=> dUDP. dUDP + Thioredoxin disulfide + H2O <=> Thioredoxin + UDP (R02018, EC 1.17.4.1). Catalysed by ribonucleoside-diphosphate reductase alpha chain: BSSP2_I1059, BSSP2_II0283; ribonucleoside-diphosphate reductase beta chain: BSSP2_II0284.
Step 8: dUDP <=> dUTP. ATP + dUDP <=> ADP + dUTP (R02331, EC 2.7.4.6). Catalysed by nucleoside-diphosphate kinase: ndk.

Pyrimidine deoxyribonucleotide biosynthesis, UDP => dTTP (module M00938, complete in this genome)
Step 1: UDP <=> dUDP. Reaction R02018 (BSSP2_I1059, BSSP2_II0283, BSSP2_II0284), as in step 7 of module M00053.
Step 2: dUDP <=> dUTP. Reaction R02331 (ndk), as in step 8 of module M00053.
Step 3: dUTP => dUMP. dUTP + H2O <=> dUMP + Diphosphate (R02100, EC 3.6.1.23). Catalysed by dUTP diphosphatase: BSSP2_II1123.
Step 4: dUMP => dTMP. dUMP + 5,10-Methylenetetrahydrofolate <=> Dihydrofolate + dTMP (R02101, EC 2.1.1.45). Catalysed by thymidylate synthase: BSSP2_I1419.
Step 5: dTMP => dTDP. ATP + dTMP <=> ADP + dTDP (R02094, EC 2.7.4.9). Catalysed by dTMP kinase: tmk (BSSP2_I1007).
Step 6: dTDP <=> dTTP. ATP + dTDP <=> ADP + dTTP (R02093, EC 2.7.4.6). Catalysed by nucleoside-diphosphate kinase: ndk.

Guanine ribonucleotide biosynthesis, IMP => GDP,GTP (module M00050, complete in this genome)
Step 1: IMP => Xanthosine 5'-phosphate. IMP + NAD+ + H2O <=> Xanthosine 5'-phosphate + NADH + H+ (R01130, EC 1.1.1.205). Catalysed by IMP dehydrogenase: guaB (BSSP2_II0314).
Step 2: Xanthosine 5'-phosphate => GMP. ATP + Xanthosine 5'-phosphate + Ammonia <=> AMP + Diphosphate + GMP (R01230, EC 6.3.5.2). Catalysed by GMP synthase (glutamine-hydrolysing): guaA (BSSP2_II0323). Alternatively: ATP + Xanthosine 5'-phosphate + L-Glutamine + H2O <=> AMP + Diphosphate + GMP + L-Glutamate (R01231, EC 6.3.5.2). Catalysed by GMP synthase (glutamine-hydrolysing): guaA.
Step 3: GMP <=> GDP. ATP + GMP <=> ADP + GDP (R00332, EC 2.7.4.8). Catalysed by guanylate kinase: BSSP2_I0477.
Step 4: GDP <=> GTP. ATP + GDP <=> ADP + GTP (R00330, EC 2.7.4.6). Catalysed by nucleoside-diphosphate kinase: ndk.

Pyrimidine ribonucleotide biosynthesis, UMP => UDP/UTP,CDP/CTP (module M00052, complete in this genome)
Step 1: UMP <=> UDP. ATP + UMP <=> ADP + UDP (R00158, EC 2.7.4.22). Catalysed by uridylate kinase: BSSP2_I1178.
Step 2: UDP <=> UTP. ATP + UDP <=> ADP + UTP (R00156, EC 2.7.4.6). Catalysed by nucleoside-diphosphate kinase: ndk.
Step 3: UTP => CTP. ATP + UTP + Ammonia <=> ADP + Orthophosphate + CTP (R00571, EC 6.3.4.2). Catalysed by CTP synthase: pyrG (BSSP2_I1154). Alternatively: ATP + UTP + L-Glutamine + H2O <=> ADP + Orthophosphate + CTP + L-Glutamate (R00573, EC 6.3.4.2). Catalysed by CTP synthase: pyrG.
Step 4: CTP <=> CDP. ATP + CDP <=> ADP + CTP (R00570, EC 2.7.4.6). Catalysed by nucleoside-diphosphate kinase: ndk.

Adenine ribonucleotide degradation, AMP => Urate (module M00958, complete in this genome)
Step 1: AMP => IMP. Reaction R00181. No gene is listed for this step.
Step 2: IMP => Inosine. IMP + H2O <=> Inosine + Orthophosphate (R01126, EC 3.1.3.5). Catalysed by 5'/3'-nucleotidase: surE (BSSP2_I0894).
Step 3: From the substrate of step 1: AMP => Adenosine. AMP + H2O <=> Adenosine + Orthophosphate (R00183, EC 3.1.3.5). Catalysed by 5'/3'-nucleotidase: surE.
Step 4: Adenosine => Inosine. Adenosine + H2O <=> Inosine + Ammonia (R01560, EC 3.5.4.4). Catalysed by purine-nucleoside/S-methyl-5'-thioadenosine phosphorylase / adenosine deaminase: BSSP2_I1551.
Step 5: Inosine <=> Hypoxanthine. Inosine + Orthophosphate <=> Hypoxanthine + alpha-D-Ribose 1-phosphate (R01863, EC 2.4.2.1). Catalysed by purine-nucleoside/S-methyl-5'-thioadenosine phosphorylase / adenosine deaminase: BSSP2_I1551.
Step 6: Hypoxanthine => Xanthine. Hypoxanthine + NAD+ + H2O <=> Xanthine + NADH + H+ (R01768, EC 1.17.1.4). Catalysed by xanthine dehydrogenase small subunit: BSSP2_I0369; xanthine dehydrogenase large subunit: xdhB (BSSP2_I0371).
Step 7: Xanthine => Urate. Xanthine + NAD+ + H2O <=> Urate + NADH + H+ (R02103, EC 1.17.1.4). Catalysed by xanthine dehydrogenase small subunit: BSSP2_I0369; xanthine dehydrogenase large subunit: xdhB.

Adenine ribonucleotide biosynthesis, IMP => ADP,ATP (module M00049, complete in this genome)
Step 1: IMP => N6-(1,2-Dicarboxyethyl)-AMP. GTP + IMP + L-Aspartate <=> GDP + Orthophosphate + N6-(1,2-Dicarboxyethyl)-AMP (R01135, EC 6.3.4.4). Catalysed by adenylosuccinate synthase: BSSP2_II1130.
Step 2: N6-(1,2-Dicarboxyethyl)-AMP => AMP. N6-(1,2-Dicarboxyethyl)-AMP <=> Fumarate + AMP (R01083, EC 4.3.2.2). Catalysed by adenylosuccinate lyase: purB (BSSP2_I0857).
Step 3: AMP <=> ADP. ATP + AMP <=> 2 ADP (R00127, EC 2.7.4.3). Catalysed by adenylate kinase: BSSP2_I1234.
Step 4: ADP <=> ATP. ATP + NDP <=> ADP + Nucleoside triphosphate (R00331, EC 2.7.4.6). Catalysed by nucleoside-diphosphate kinase: ndk.

Guanine ribonucleotide degradation, GMP => Urate (module M00959, complete in this genome)
Step 1: GMP => Guanosine. GMP + H2O <=> Guanosine + Orthophosphate (R01227, EC 3.1.3.5). Catalysed by 5'/3'-nucleotidase: surE.
Step 2: Guanosine <=> Guanine. Guanosine + Orthophosphate <=> Guanine + alpha-D-Ribose 1-phosphate (R02147, EC 2.4.2.1). Catalysed by purine-nucleoside/S-methyl-5'-thioadenosine phosphorylase / adenosine deaminase: BSSP2_I1551.
Step 3: Guanine => Xanthine. Guanine + H2O <=> Xanthine + Ammonia (R01676, EC 3.5.4.3). Catalysed by guanine deaminase: guaD (BSSP2_I0375).
Step 4: Xanthine => Urate. Reaction R02103 (BSSP2_I0369, xdhB), as in step 7 of module M00958.

Further reactions
* AMP => Adenine. AMP + H2O <=> Adenine + D-Ribose 5-phosphate (R00182, EC 3.2.2.4). Catalysed by AMP nucleosidase: amn (BSSP2_I0635).
* Adenine <=> AMP. AMP + Diphosphate <=> Adenine + 5-Phospho-alpha-D-ribose 1-diphosphate (R00190, EC 2.4.2.7). Catalysed by adenine phosphoribosyltransferase: apt (BSSP2_I1561).
* Adenine => Hypoxanthine. Adenine + H2O <=> Hypoxanthine + Ammonia (R01244, EC 3.5.4.2). Catalysed by adenine deaminase: ade (BSSP2_II0604).
* Hypoxanthine => IMP. IMP + Diphosphate <=> Hypoxanthine + 5-Phospho-alpha-D-ribose 1-diphosphate (R01132, EC 2.4.2.8). Catalysed by hypoxanthine phosphoribosyltransferase: BSSP2_I1791.
* dGTP => Deoxyguanosine. dGTP + H2O <=> Deoxyguanosine + Triphosphate (R01856, EC 3.1.5.1). Catalysed by dGTPase: dgt (BSSP2_I0884).
* dGMP => Deoxyguanosine. dGMP + H2O <=> Deoxyguanosine + Orthophosphate (R01968, EC 3.1.3.5, 3.1.3.89). Catalysed by 5'/3'-nucleotidase: surE; 5'-nucleotidase: BSSP2_I0675.
* Guanine => GMP. GMP + Diphosphate <=> Guanine + 5-Phospho-alpha-D-ribose 1-diphosphate (R01229, EC 2.4.2.22, 2.4.2.8). Catalysed by hypoxanthine phosphoribosyltransferase: BSSP2_I1791; xanthine phosphoribosyltransferase: gpt (BSSP2_I1063).
* dGMP <=> dGDP. ATP + dGMP <=> ADP + dGDP (R02090, EC 2.7.4.8). Catalysed by guanylate kinase: BSSP2_I0477.
* Uracil => UMP. UMP + Diphosphate <=> Uracil + 5-Phospho-alpha-D-ribose 1-diphosphate (R00966, EC 2.4.2.9). Catalysed by uracil phosphoribosyltransferase: upp (BSSP2_II1030).
* UMP => Uridine. UMP + H2O <=> Uridine + Orthophosphate (R00963, EC 3.1.3.5). Catalysed by 5'/3'-nucleotidase: surE.
* CMP => Cytidine. CMP + H2O <=> Cytidine + Orthophosphate (R00511, EC 3.1.3.5). Catalysed by 5'/3'-nucleotidase: surE.
* CMP <=> CDP. ATP + CMP <=> ADP + CDP (R00512, EC 2.7.4.25). Catalysed by CMP/dCMP kinase: cmk (BSSP2_I0021).
* dUMP => dUDP. ATP + dUMP <=> ADP + dUDP (R02098, EC 2.7.4.9). Catalysed by dTMP kinase: tmk.
* dUMP => Deoxyuridine. dUMP + H2O <=> Deoxyuridine + Orthophosphate (R02102, EC 3.1.3.5, 3.1.3.89). Catalysed by 5'/3'-nucleotidase: surE; 5'-nucleotidase: BSSP2_I0675.
* dCMP => Deoxycytidine. dCMP + H2O <=> Deoxycytidine + Orthophosphate (R01664, EC 3.1.3.5, 3.1.3.89). Catalysed by 5'/3'-nucleotidase: surE; 5'-nucleotidase: BSSP2_I0675.
* dCMP <=> dCDP. ATP + dCMP <=> ADP + dCDP (R01665, EC 2.7.4.25). Catalysed by CMP/dCMP kinase: cmk.
* dCTP => dUTP. dCTP + H2O <=> dUTP + Ammonia (R02325, EC 3.5.4.13). Catalysed by dCTP deaminase: BSSP2_I0324.
* dTMP => Thymidine. dTMP + H2O <=> Thymidine + Orthophosphate (R01569, EC 3.1.3.5, 3.1.3.89). Catalysed by 5'/3'-nucleotidase: surE; 5'-nucleotidase: BSSP2_I0675.
* dTTP => dTMP. dTTP + H2O <=> dTMP + Diphosphate (R11323, EC 3.6.1.9, 3.6.1.-). Catalysed by nucleoside triphosphate diphosphatase: BSSP2_I1085, BSSP2_I1086; nucleoside triphosphate pyrophosphatase: BSSP2_I0269, maf (BSSP2_I1871).
* Adenosine <=> Adenine. Adenosine + Orthophosphate <=> Adenine + alpha-D-Ribose 1-phosphate (R01561, EC 2.4.2.1). Catalysed by purine-nucleoside/S-methyl-5'-thioadenosine phosphorylase / adenosine deaminase: BSSP2_I1551.
* Xanthine => Xanthosine 5'-phosphate. Xanthosine 5'-phosphate + Diphosphate <=> Xanthine + 5-Phospho-alpha-D-ribose 1-diphosphate (R02142, EC 2.4.2.22, 2.4.2.8). Catalysed by hypoxanthine phosphoribosyltransferase: BSSP2_I1791; xanthine phosphoribosyltransferase: gpt.
* Xanthosine 5'-phosphate => Xanthosine. Xanthosine 5'-phosphate + H2O <=> Xanthosine + Orthophosphate (R02719, EC 3.1.3.5). Catalysed by 5'/3'-nucleotidase: surE.
* ATP => AMP. ATP + H2O <=> AMP + Diphosphate (R00087, EC 3.6.1.9). Catalysed by nucleoside triphosphate diphosphatase: BSSP2_I1085, BSSP2_I1086.
* GTP => GMP. GTP + H2O <=> GMP + Diphosphate (R00426, EC 3.6.1.9). Catalysed by nucleoside triphosphate diphosphatase: BSSP2_I1085, BSSP2_I1086.
* UTP => UMP. UTP + H2O <=> UMP + Diphosphate (R00662, EC 3.6.1.9, 3.6.1.-). Catalysed by nucleoside triphosphate diphosphatase: BSSP2_I1085, BSSP2_I1086; nucleoside triphosphate pyrophosphatase: BSSP2_I0269, maf.
* CTP => CMP. CTP + H2O <=> CMP + Diphosphate (R00515, EC 3.6.1.9, 3.6.1.-). Catalysed by nucleoside triphosphate diphosphatase: BSSP2_I1085, BSSP2_I1086; nucleoside triphosphate pyrophosphatase: BSSP2_I0269, maf.
* XTP => Xanthosine 5'-phosphate. XTP + H2O <=> Xanthosine 5'-phosphate + Diphosphate (R02720, EC 3.6.1.66). Catalysed by XTP/dITP diphosphohydrolase: BSSP2_I0173.
* dIDP <=> dITP. ATP + dIDP <=> ADP + dITP (R03530, EC 2.7.4.6). Catalysed by nucleoside-diphosphate kinase: ndk.
* dITP => 2'-Deoxyinosine 5'-phosphate. dITP + H2O <=> 2'-Deoxyinosine 5'-phosphate + Diphosphate (R03531, EC 3.6.1.66). Catalysed by XTP/dITP diphosphohydrolase: BSSP2_I0173.
* 2'-Deoxyinosine 5'-phosphate => Deoxyinosine. 2'-Deoxyinosine 5'-phosphate + H2O <=> Deoxyinosine + Orthophosphate (R12958, EC 3.1.3.5, 3.1.3.89). Catalysed by 5'/3'-nucleotidase: surE; 5'-nucleotidase: BSSP2_I0675.
* IDP <=> ITP. ATP + IDP <=> ADP + ITP (R00722, EC 2.7.4.6). Catalysed by nucleoside-diphosphate kinase: ndk.
* dAMP <=> dADP. ATP + dAMP <=> ADP + dADP (R01547, EC 2.7.4.3). Catalysed by adenylate kinase: BSSP2_I1234.
* dAMP => Deoxyadenosine. dAMP + H2O <=> Deoxyadenosine + Orthophosphate (R02088, EC 3.1.3.5, 3.1.3.89). Catalysed by 5'/3'-nucleotidase: surE; 5'-nucleotidase: BSSP2_I0675.

Modules complete in this genome
* Adenine ribonucleotide biosynthesis, IMP => ADP,ATP (M00049)
* Guanine ribonucleotide biosynthesis, IMP => GDP,GTP (M00050)
* Pyrimidine ribonucleotide biosynthesis, UMP => UDP/UTP,CDP/CTP (M00052)
* Deoxyribonucleotide biosynthesis, ADP/GDP/CDP/UDP => dATP/dGTP/dCTP/dUTP (M00053)
* Pyrimidine deoxyribonucleotide biosynthesis, UDP => dTTP (M00938)
* Guanine ribonucleotide degradation, GMP => Urate (M00959)
* Adenine ribonucleotide degradation, AMP => Urate (M00958)
